EMBL GEMs Cardiobacterium hominis ATCC 15826: Cysteine Metabolism
Organism: Cardiobacterium hominis ATCC 15826
14 reactions and 18 genes.
The model file names no subsystems; reactions are grouped by the subsystem or pathway that their identifiers have in BiGG, VMH, KEGG or MetaCyc, so a group may be only a fragment of its pathway.

1. Alanyl aminopeptidase (cys-gly) (AMPTASECG), EC 3.4.13.18
   Cys-Gly + H2O => L-Cysteine + Glycine  (cytosol)
   Genes: EL199_RS03735 [WP_004138882_1] or EL199_RS06430 [WP_004139868_1] or EL199_RS06560 [WP_004139912_1] or pepN [WP_004141200_1]

2. Cysteine synthase  Thiosulfate (AHSERL4), EC 2.5.1.47, 2.5.1.49, 4.2.99.8
   O-Acetyl-L-serine + Reduced thioredoxin + Thiosulfate <=> Acetate + L-Cysteine + H+ + Sulfite + Oxidized thioredoxin  (cytosol)
   Genes: cysK [WP_004140770_1]

3. Cysteine Desulfhydrase (CYSDS), EC 4.4.1.8
   L-Cysteine + H2O => Hydrogen sulfide + Ammonium + Pyruvate  (cytosol)
   Genes: EL199_RS00830 [WP_004141263_1] or tnaA [WP_004141935_1]

4. Cysteine synthase (CYSS), EC 2.5.1.65
   O-Acetyl-L-serine + Hydrogen sulfide => Acetate + L-Cysteine + H+  (cytosol)
   Genes: cysK [WP_004140770_1]

5. Cysteine desulfurase (CYSDSF)
   L-Cysteine => L-Alanine + Sulfur  (cytosol)
   Genes: EL199_RS06560 [WP_004139912_1]

6. Cysteine synthase (CYSS_2), EC 2.5.1.47, 2.5.1.65
   O-Acetyl-L-serine + Hydrogen sulfide => Acetate + L-Cysteine  (cytosol)
   Genes: cysK [WP_004140770_1]

7. Sulfite reductase  NADPH2 (SULR), EC 1.8.1.2
   5 H+ + 3 Nicotinamide adenine dinucleotide phosphate - reduced + Sulfite => 3 H2O + Hydrogen sulfide + 3 Nicotinamide adenine dinucleotide phosphate  (cytosol)
   Genes: EL199_RS01205 [WP_004141116_1] and cysI [WP_004141120_1]

8. Sulfate adenyltransferase (SADT2), EC 2.7.7.4
   ATP + GTP + H2O + Sulfate => Adenosine 5'-phosphosulfate + GDP + Phosphate + Diphosphate  (cytosol)
   Genes: lepA [WP_004140379_1] or (cysN [WP_004142029_1] and cysD [WP_004142030_1])

9. Adenylyl-sulfate kinase (ADSK), EC 2.7.1.25
   Adenosine 5'-phosphosulfate + ATP => ADP + H+ + 3'-Phosphoadenylyl sulfate  (cytosol)
   Genes: apbC [WP_004141734_1] or (cysN [WP_004142029_1] and cysD [WP_004142030_1])

10. Phosphoadenylyl-sulfate reductase (thioredoxin) (PAPSR), EC 1.8.4.8
   3'-Phosphoadenylyl sulfate + Reduced thioredoxin => 2 H+ + Adenosine 3',5'-bisphosphate + Sulfite + Oxidized thioredoxin  (cytosol)
   Genes: trxA [WP_004142698_1]

11. 3',5'-bisphosphate nucleotidase (BPNT), EC 3.1.3.7
   H2O + Adenosine 3',5'-bisphosphate => AMP + Phosphate  (cytosol)
   Genes: EL199_RS04740 [WP_004139247_1]

12. Phosphoadenylyl-sulfate reductase (glutaredoxin) (PAPSR2), EC 1.8.4.8
   Glutaredoxin (reduced) + 3'-Phosphoadenylyl sulfate => Glutaredoxin (oxidized) + 2 H+ + Adenosine 3',5'-bisphosphate + Sulfite  (cytosol)
   Genes: grxD [WP_004140235_1] or grxC [WP_004141110_1]

13. Serine O-acetyltransferase (SERAT), EC 2.3.1.30
   Acetyl-CoA + L-Serine <=> O-Acetyl-L-serine + Coenzyme A  (cytosol)
   Genes: cysE [WP_004139911_1]

14. O-acetyl-L-serine sulfhydrylase (SLCYSS), EC 2.5.1.47
   O-Acetyl-L-serine + Thiosulfate => Acetate + S-Sulfo-L-cysteine  (cytosol)
   Genes: cysK [WP_004140770_1]

Genes: apbC, cysN, cysD, cysK, EL199_RS03735, EL199_RS06430, EL199_RS06560, pepN, EL199_RS04740, EL199_RS00830, tnaA, trxA, grxD, grxC, lepA, cysE, EL199_RS01205, cysI